. (ModelSEED/MicrobiomeNotebooks): Nicotinate and nicotinamide metabolism
Organism: an organism or community that the file does not name
17 reactions and 16 genes.
The model file names no subsystems; reactions are grouped by the subsystem or pathway that their identifiers have in BiGG, VMH, KEGG or MetaCyc, so a group may be only a fragment of its pathway.

reaction | equation | compartment | EC | gene rule | PMID
L-aspartate:NAD+ oxidoreductase (deaminating) | NAD + L-Aspartate => NADH + 2 H+ + Iminoaspartate | cytosol | 1.4.1.21 | NCJBIN_00455 | -
glycerone phosphate:iminosuccinate alkyltransferase (cyclizing) | Glycerone-phosphate + Iminoaspartate => 2 H2O + Phosphate + Quinolinate | cytosol | 2.5.1.72 | NCJBIN_06625 | -
Nicotinate-nucleotide:pyrophosphate phosphoribosyltransferase (carboxylating) | H+ + PRPP + Quinolinate => CO2 + PPi + Nicotinate ribonucleotide | cytosol | 2.4.2.19 | NCJBIN_13500 | -
Nicotinate D-ribonucleotide phosphohydrolase | H2O + Nicotinate ribonucleotide => Phosphate + Nicotinate D-ribonucleoside | cytosol | 3.1.3.5 | NCJBIN_00870 or NCJBIN_00875 or NCJBIN_15835 or NCJBIN_11285 or NCJBIN_17850 | -
Nicotinate D-ribonucleoside:orthophosphate ribosyltransferase | Phosphate + Nicotinate D-ribonucleoside <=> H+ + Niacin + Ribose 1-phosphate | cytosol | 2.4.2.1 | NCJBIN_09415 or NCJBIN_20555 | -
Nicotinate D-ribonucleotide:diphosphate phosphoribosyltransferase | PRPP + Niacin => PPi + Nicotinate ribonucleotide | cytosol | 2.4.2.11 | - | -
Nicotinamide-D-ribonucleotide amidohydrolase | H2O + Nicotinamide ribonucleotide <=> NH3 + Nicotinate ribonucleotide | cytosol | 3.5.1.42 | NCJBIN_19230 | -
ATP:nicotinamide-nucleotide adenylyltransferase | ATP + Nicotinate ribonucleotide <=> PPi + Deamido-NAD | cytosol | 2.7.7.1, 2.7.7.18 | NCJBIN_09615 | -
Deamido-NAD+:L-glutamine amido-ligase (AMP-forming) | H2O + ATP + L-Glutamine + Deamido-NAD => NAD + PPi + AMP + L-Glutamate + 2 H+ | cytosol | 6.3.5.1 | NCJBIN_13450 | -
deamido-NAD+:ammonia ligase (AMP-forming) | ATP + NH3 + Deamido-NAD => NAD + PPi + AMP + 2 H+ | cytosol | 6.3.1.5, 6.3.5.1 | NCJBIN_13450 | -
N-Ribosylnicotinamide:orthophosphate ribosyltransferase | Phosphate + N-Ribosylnicotinamide <=> H+ + Nicotinamide + Ribose 1-phosphate | cytosol | 2.4.2.1 | NCJBIN_09415 or NCJBIN_20555 or NCJBIN_09415 | -
NAD+ phosphohydrolase | H2O + NAD => AMP + 2 H+ + Nicotinamide ribonucleotide | cytosol | 3.6.1.22, 3.6.1.9 | NCJBIN_16885 | -
Nicotinamide ribonucleotide phosphohydrolase | H2O + Nicotinamide ribonucleotide => Phosphate + N-Ribosylnicotinamide | cytosol | 3.1.3.5 | NCJBIN_00870 or NCJBIN_00875 or NCJBIN_15835 or NCJBIN_11285 | -
ATP:nicotinamide-nucleotide adenylyltransferase | ATP + Nicotinamide ribonucleotide => NAD + PPi | cytosol | 2.7.7.1, 2.7.7.18 | NCJBIN_09615 | -
L-aspartate:NADP+ oxidoreductase (deaminating) | NADP + L-Aspartate => NADPH + 2 H+ + Iminoaspartate | cytosol | 1.4.1.21 | NCJBIN_00455 | -
ATP:NAD+ 2'-phosphotransferase | ATP + NAD <=> NADP + ADP + H+ | cytosol | 2.7.1.23 | NCJBIN_02810 | -
L-aspartate:oxygen oxidoreductase | O2 + L-Aspartate => H2O2 + H+ + Iminoaspartate | cytosol | 1.4.3.16 | NCJBIN_06300 | -